AGORA2 Salmonella enterica subsp enterica serovar Enteritidis str 648901 1 17: O-glycan degradation
Organism: Salmonella enterica subsp enterica serovar Enteritidis str 648901 1 17
5 reactions and 4 genes.

- CMP-N-acetyl-beta-neuraminate(2-) + ganglioside GM1 ⇌ CMP + GD1b + H+ in the cytosol. GD1b synthase, encoded by SEEE1616_RS32120 or WP_000348077.1.
- N-Acetyl-D-galactosaminyl-1,4-beta-N-acetylneuraminyl-2,3-alpha-D- galactosyl-1,4-beta-D-glucosylceramide + CMP-N-acetyl-beta-neuraminate(2-) ⇌ CMP + GD2 + H+ in the cytosol. GD2 synthase, encoded by SEEE1616_RS32120 or WP_000348077.1.
- CMP-N-acetyl-beta-neuraminate(2-) + GT1a ⇌ CMP + GQ1 + H+ in the cytosol. GQ1 synthase, encoded by SEEE1616_RS32120 or WP_000348077.1.
- CMP-N-acetyl-beta-neuraminate(2-) + N-acetylneuraminosyl-D-galactosyl-N-acetyl-D-galactosaminyl-(N-acetylneuraminosyl)-D-galactosyl-D-glucosylceramide dianion ⇌ CMP + GT1b + H+ in the cytosol. GT1b synthase, encoded by WP_000348077.1 or SEEE1616_RS32120.
- GT1b + H2O → N-acetylneuraminate + GD1b in the cytosol. Sialidase, Cytosol (Neu2), encoded by WP_001724762.1 or SEEE1616_RS30045.

Genes: SEEE1616_RS32120, WP_000348077.1, WP_001724762.1, SEEE1616_RS30045